One subsystem of iCY1106 (Fxe/biomodels), a genome-scale metabolic model of an organism or community that the file does not name: 3 reactions and 3 genes.

1. Squalene synthase, EC 2.5.1.21
   3 H+ + NADPH + 2 2-trans,6-trans-farnesyl diphosphate => 2 diphosphate + NADP+ + squalene  (cytoplasm)
   Genes: MA-067-312

2. squalene monooxygenase, EC 1.14.13.132
   H+ + NADPH + oxygen + squalene => H2O + NADP+ + (s)-2,3-epoxysqualene  (cytoplasm)
   Genes: MA-184-86

3. Lanosterol synthase, EC 5.4.99.7
   (s)-2,3-epoxysqualene => lanosterol  (cytoplasm)
   Genes: MA-210-65

Genes: MA-067-312, MA-184-86, MA-210-65

Subsystem: Metabolism of Terpenoids and Polyketides:Sesquiterpenoid and triterpenoid biosynthesis